Gut microbiome atlas model msp_0618: Glycerolipid metabolism
Organism: Turicimonas muris (metagenomic species pangenome msp_0618)
10 reactions.
The model file names no subsystems; reactions are grouped by the subsystem or pathway that their identifiers have in BiGG, VMH, KEGG or MetaCyc, so a group may be only a fragment of its pathway.

1. Glycerol:NAD+ oxidoreductase, EC 1.1.1.1, 1.1.1.2, 1.1.1.21, 1.1.1.72
   NADH + H+ + D-Glyceraldehyde -> NAD + Glycerol  (cytosol)

2. Glycerol:NADP+ oxidoreductase, EC 1.1.1.1, 1.1.1.2, 1.1.1.21, 1.1.1.72
   NADPH + H+ + D-Glyceraldehyde -> NADP + Glycerol  (cytosol)

3. D-Glyceraldehyde:NAD+ oxidoreductase, EC 1.2.1.3
   H2O + NAD + D-Glyceraldehyde -> NADH + 2 H+ + Glycerate  (cytosol)

4. 1-acylglycerol-3-phosphate O-acyltransferase, EC 2.3.1.51
   1-Acyl-sn-glycerol 3-phosphate + Acyl-CoA -> CoA + 1,2-diacyl-sn-glycerol 3-phosphate  (cytosol)

5. Digalactosyl-diacylglycerol galactohydrolase, EC 3.2.1.22
   H2O + DGDG -> Galactose + MGDG  (cytosol)

6. ATP:1,2-diacylglycerol 3-phosphotransferase, EC 2.7.1.107
   ATP + 1,2-Diacyl-sn-glycerol -> ADP + 1,2-diacyl-sn-glycerol 3-phosphate  (cytosol)

7. 1,2-Diacyl-sn-glycerol acylhydrolase, EC 3.1.1.3, 3.1.1.79
   H2O + 1,2-Diacyl-sn-glycerol -> Carboxylic acid + H+ + Glyceride  (cytosol)

8. UDPglucose:1,2-diacylglycerol 3-D-glucosyltransferase, EC 2.4.1.157
   UDP-glucose + 1,2-Diacyl-sn-glycerol <-> UDP + Glcbeta1->3acyl2Gro  (cytosol)

9. Diglucosyl diacylglycerol synthase, EC 2.4.1.-
   UDP-glucose + Glcbeta1->3acyl2Gro <-> UDP + Diglucosyl-diacylglycerol  (cytosol)

10. Phosphatidylglycerol:membrane-derived-oligosaccharide-D-glucose, EC 2.7.8.20
   Phosphatidylglycerol + Diglucosyl-diacylglycerol <-> 1,2-Diacyl-sn-glycerol + Glycerophosphoglycoglycerolipid  (cytosol)